One subsystem of Path2Models BMID000000142480, a genome-scale metabolic model of Ruminococcus bromii L2-63: 1 reaction and 1 gene.
The model assigns no subsystems; reactions are grouped by the KEGG pathway of their KEGG reaction, so a group may be only a fragment of its pathway. Arrows are two-way because the pipeline did not curate directions.

- indole + D-glyceraldehyde 3-phosphate ⇌ (1S,2R)-1-C-(indol-3-yl)glycerol 3-phosphate(2-) in the intracellular. (1S,2R)-1-C-(indol-3-yl)glycerol 3-phosphate D-glyceraldehyde-3-phosphate-lyase (EC 4.1.2.8, 4.2.1.20), encoded by RBR_06380.

Subsystem: Benzoxazinoid biosynthesis